Glycerophospholipid metabolism in Staphylococcus aureus subsp aureus IS 99 (part 1 of 2)
Subsystem of AGORA2 Staphylococcus aureus subsp aureus IS 99, a genome-scale metabolic model of Staphylococcus aureus subsp aureus IS 99, version 2.01. It holds 160 reactions and 21 genes.

- 14-methyl-hexa-decanoyl-ACP + Coenzyme A ⇌ acyl carrier protein + fa12coa,Anteiso-C17:0 CoA Anteisoheptadecanoyl-CoA in the cytosol. 14-methyl-hexa-decanoyl-ACP[acyl-carrier-protein] transferase (EC 2.3.1.180), encoded by IS99_RS18145.
- 2-methylbutanoyl-CoA(4-) + acyl carrier protein ⇌ 2-methylbutanoyl-ACP,2-methylbutyryl-ACP + Coenzyme A in the cytosol. 2-methylbutanoyl-CoA[acyl-carrier-protein] transferase (EC 2.3.1.180), encoded by IS99_RS18145.
- 12-methyl-tetra-decanoyl-ACP + Coenzyme A ⇌ acyl carrier protein + fa4coa,Anteiso-C15:0 CoA Anteisopentadecanoyl-CoA in the cytosol. 12-methyl-tetra-decanoyl-ACP[acyl-carrier-protein] transferase (EC 2.3.1.180), encoded by IS99_RS18145.
- acyl carrier protein + isobutyryl-CoA(4-) ⇌ 2-methylpropionyl-ACP,isobutyryl-ACP + Coenzyme A in the cytosol. 2-methylpropionyl-CoA[acyl-carrier-protein] transferase (EC 2.3.1.180), encoded by IS99_RS18145.
- 14-methyl-pentadecanoyl-ACP + Coenzyme A ⇌ acyl carrier protein + fa6coa,Iso-C16:0 CoA Isohexadecanoyl-CoA in the cytosol. 14-methyl-pentadecanoyl-ACP[acyl-carrier-protein] transferase (EC 2.3.1.180), encoded by IS99_RS18145.
- 15-methyl-hexa-decanoyl-ACP + Coenzyme A ⇌ acyl carrier protein + fa11coa, Iso-C17:0 CoA Isoheptadecanoyl-CoA in the cytosol. 15-methyl-hexa-decanoyl-ACP[acyl-carrier-protein] transferase (EC 2.3.1.180), encoded by IS99_RS18145.
- 13-methyl-tetra-decanoyl-ACP + Coenzyme A ⇌ acyl carrier protein + fa3coa,Iso-C15:0 CoA Isopentadecanoyl-CoA in the cytosol. 13-methyl-tetra-decanoyl-ACP[acyl-carrier-protein] transferase (EC 2.3.1.180), encoded by IS99_RS18145.
- 12-methyl-tridecanoyl-ACP + Coenzyme A ⇌ acyl carrier protein + fa1coa,Iso-C14:0 CoA Isotetradecanoyl-CoA in the cytosol. 12-methyl-tridecanoyl-ACP[acyl-carrier-protein] transferase (EC 2.3.1.180), encoded by IS99_RS18145.
- acyl carrier protein + Isovaleryl-CoA ⇌ 3-methylbutanoyl-ACP,isovaleryl-ACP + Coenzyme A in the cytosol. 3-methylbutanoyl-CoA[acyl-carrier-protein] transferase (EC 2.3.1.180), encoded by IS99_RS18145.
- Coenzyme A + Palmitoyl-ACP (n-C16:0ACP) ⇌ acyl carrier protein + Palmitoyl-CoA (n-C16:0CoA) in the cytosol. hexadecanoyl-ACP[acyl-carrier-protein] transferase (EC 2.3.1.180), encoded by IS99_RS18145.
- Coenzyme A + Octadecanoyl-ACP (n-C18:0ACP) ⇌ acyl carrier protein + Stearoyl-CoA (n-C18:0CoA) in the cytosol. stearyl-ACP[acyl-carrier-protein] transferase (EC 2.3.1.180), encoded by IS99_RS18145.
- Coenzyme A + Myristoyl-ACP (n-C14:0ACP) ⇌ acyl carrier protein + Tetradecanoyl-CoA (n-C14:0CoA) in the cytosol. tetradecanoyl-ACP[acyl-carrier-protein] transferase (EC 2.3.1.180), encoded by IS99_RS18145.
- 1-tetradecanoyl-sn-glycerol 3-phosphate + Tetradecanoyl-CoA (n-C14:0CoA) → Coenzyme A + 1,2-ditetradecanoyl-sn-glycerol 3-phosphate in the cytosol. myristoyl-1-acylglycerol-3-phosphate O-acyltransferase (EC 2.3.1.51), encoded by IS99_RS17415.
- CTP + proton + 1,2-ditetradecanoyl-sn-glycerol 3-phosphate → CDP-1,2-ditetradecanoylglycerol + Diphosphate in the cytosol. CDP-diacylglycerol synthetase (n-C14:0) (EC 2.7.7.41), encoded by IS99_RS17965.
- CDP-1,2-ditetradecanoylglycerol + Glycerol 3-phosphate → CMP + proton + Phosphatidylglycerophosphate (ditetradecanoyl, n-C14:0) in the cytosol. Phosphatidylglycerol synthase (n-C14:0) (EC 2.7.8.5), encoded by IS99_RS17855.
- 1-octadecanoyl-sn-glycerol 3-phosphate + Stearoyl-CoA (n-C18:0CoA) → Coenzyme A + 1,2-dioctadecanoyl-sn-glycerol 3-phosphate in the cytosol. stearoyl-1-acylglycerol-3-phosphate O-acyltransferase (EC 2.3.1.51), encoded by IS99_RS17415.
- CTP + proton + 1,2-dioctadecanoyl-sn-glycerol 3-phosphate → CDP-1,2-dioctadecanoylglycerol + Diphosphate in the cytosol. CDP-diacylglycerol synthetase (n-C18:0) (EC 2.7.7.41), encoded by IS99_RS17965.
- CDP-1,2-dioctadecanoylglycerol + Glycerol 3-phosphate → CMP + proton + Phosphatidylglycerophosphate (dioctadecanoyl, n-C18:0) in the cytosol. Phosphatidylglycerol synthase (n-C18:0) (EC 2.7.8.5), encoded by IS99_RS17855.
- Water + Phosphatidylglycerophosphate (dioctadecanoyl, n-C18:0) → Phosphatidylglycerol (dioctadecanoyl, n-C18:0) + hydrogenphosphate in the cytosol. phosphatidylglycerol phosphate phosphatase (n-C18:0) (EC 3.1.3.27), no gene assigned.
- 2 Phosphatidylglycerol (dioctadecanoyl, n-C18:0) ⇌ cardiolipin (tetraoctadecanoyl, n-C18:0) + Glycerol in the cytosol. stearoyl-cardiolipin synthase (EC 2.7.8.-), encoded by IS99_RS05850 or IS99_RS17665.
- 2 Phosphatidylglycerol (ditetradecanoyl, n-C14:0) ⇌ cardiolipin (tetratetradecanoyl, n-C14:0) + Glycerol in the cytosol. myristoyl-cardiolipin synthase (EC 2.7.8.-), encoded by IS99_RS17665 or IS99_RS05850.
- 2 Phosphatidylglycerol (dihexadecanoyl, n-C16:0) ⇌ cardiolipin (tetrahexadecanoyl, n-C16:0) + Glycerol in the cytosol. palmitoyl-cardiolipin synthase (EC 2.7.8.-), encoded by IS99_RS17665 or IS99_RS05850.
- 2 Phosphatidylglycerol (12-methyl-tetradecanoyl, anteiso-C15) ⇌ cardiolipin (12-methyl-tetradecanoyl, anteiso-C15) + Glycerol in the cytosol. anteisopentadecanoyl-cardiolipin synthase (EC 2.7.8.-), encoded by IS99_RS05850 or IS99_RS17665.
- 2 Phosphatidylglycerol (14-methyl-hexadecanoyl, anteiso-C17) ⇌ cardiolipin (14-methyl-hexadecanoyl, anteiso-C17) + Glycerol in the cytosol. anteisoheptadecanoyl-cardiolipin synthase (EC 2.7.8.-), encoded by IS99_RS05850 or IS99_RS17665.
- 2 Phosphatidylglycerol (12-methyltridecanoyl, iso-C14) ⇌ cardiolipin (12-methyl-tridecanoyl, iso-C14) + Glycerol in the cytosol. isotetradecanoyl-cardiolipin synthase (EC 2.7.8.-), encoded by IS99_RS05850 or IS99_RS17665.
- 2 Phosphatidylglycerol (13-methyltetradecanoyl, iso-C15) ⇌ cardiolipin (13-methyl-tetradecanoyl, iso-C15) + Glycerol in the cytosol. isopentadecanoyl-cardiolipin synthase (EC 2.7.8.-), encoded by IS99_RS17665 or IS99_RS05850.
- 2 Phosphatidylglycerol (14-methylpentadecanoyl, iso-C16) ⇌ cardiolipin (14-methyl-pentadecanoyl, iso-C16) + Glycerol in the cytosol. isohexadecanoyl-cardiolipin synthase (EC 2.7.8.-), encoded by IS99_RS17665 or IS99_RS05850.
- 2 Phosphatidylglycerol (15-methyl-hexadecanoyl, iso-C17) ⇌ cardiolipin (15-methyl-hexadecanoyl, iso-C17) + Glycerol in the cytosol. isoheptadecanoyl-cardiolipin synthase (EC 2.7.8.-), encoded by IS99_RS17665 or IS99_RS05850.
- ATP + Glycerol → ADP + Glycerol 3-phosphate + proton in the cytosol. Glycerol Kinase (EC 2.7.1.30), encoded by IS99_RS17775.
- Dodecanoyl-ACP (n-C12:0ACP) + Glycerol 3-phosphate → 1-acyl-sn-glycerol 3-phosphate(2-) + acyl carrier protein in the cytosol. glycerol-3-phosphate acyltransferase (C12:0) (EC 2.3.1.15), encoded by IS99_RS14575 and IS99_RS18150.
- 1-acyl-sn-glycerol 3-phosphate(2-) + Dodecanoyl-ACP (n-C12:0ACP) → acyl carrier protein + 1,2-didodecanoyl-sn-glycerol 3-phosphate in the cytosol. 1-tetradecanoyl-sn-glycerol 3-phosphate O-acyltransferase (n-C12:0) (EC 2.3.1.51), encoded by IS99_RS17415.
- CTP + proton + 1,2-didodecanoyl-sn-glycerol 3-phosphate → CDP-1,2-didodecanoylglycerol + Diphosphate in the cytosol. CDP-diacylglycerol synthetase (n-C12:0) (EC 2.7.7.41), encoded by IS99_RS17965.
- CDP-1,2-didodecanoylglycerol + Glycerol 3-phosphate → CMP + proton + Phosphatidylglycerophosphate (didodecanoyl, n-C12:0) in the cytosol. Phosphatidylglycerol synthase (n-C12:0) (EC 2.7.8.5), encoded by IS99_RS17855.
- 1-acyl-sn-glycerol 3-phosphate(2-) + Water → laurate + Glycerol 3-phosphate + proton in the cytosol. Lysophospholipase L1 (2-acylglycerophosphotidate, n-C12:0) (EC 3.1.1.5), encoded by IS99_RS07850.
- Glycerol 3-phosphate + Myristoyl-ACP (n-C14:0ACP) → 1-tetradecanoyl-sn-glycerol 3-phosphate + acyl carrier protein in the cytosol. glycerol-3-phosphate acyltransferase (C14:0) (EC 2.3.1.15), encoded by IS99_RS14575 and IS99_RS18150.
- 1-tetradecanoyl-sn-glycerol 3-phosphate + Myristoyl-ACP (n-C14:0ACP) → acyl carrier protein + 1,2-ditetradecanoyl-sn-glycerol 3-phosphate in the cytosol. 1-tetradecanoyl-sn-glycerol 3-phosphate O-acyltransferase (n-C14:0) (EC 2.3.1.51), encoded by IS99_RS17415.
- 1-tetradecanoyl-sn-glycerol 3-phosphate + Water → Glycerol 3-phosphate + proton + tetradecanoate (n-C14:0) in the cytosol. Lysophospholipase L1 (2-acylglycerophosphotidate, n-C14:0) (EC 3.1.1.5), encoded by IS99_RS07850.
- Glycerol 3-phosphate + cis-tetradec-7-enoyl-[acyl-carrier protein] (n-C14:1) → 1-tetradec-7-enoyl-sn-glycerol 3-phosphate + acyl carrier protein in the cytosol. glycerol-3-phosphate acyltransferase (C14:1) (EC 2.3.1.15), encoded by IS99_RS14575 and IS99_RS18150.
- 1-tetradec-7-enoyl-sn-glycerol 3-phosphate + cis-tetradec-7-enoyl-[acyl-carrier protein] (n-C14:1) → acyl carrier protein + 1,2-ditetradec-7-enoyl-sn-glycerol 3-phosphate in the cytosol. 1-tetradec-7-enoyl-sn-glycerol 3-phosphate O-acyltransferase (n-C14:1) (EC 2.3.1.51), encoded by IS99_RS17415.
- CTP + proton + 1,2-ditetradec-7-enoyl-sn-glycerol 3-phosphate → CDP-1,2-ditetradec-7-enoylglycerol + Diphosphate in the cytosol. CDP-diacylglycerol synthetase (n-C14:1) (EC 2.7.7.41), encoded by IS99_RS17965.
- CDP-1,2-ditetradec-7-enoylglycerol + Glycerol 3-phosphate → CMP + proton + Phosphatidylglycerophosphate (ditetradec-7-enoyl, n-C14:1) in the cytosol. Phosphatidylglycerol synthase (n-C14:1) (EC 2.7.8.5), encoded by IS99_RS17855.
- 1-tetradec-7-enoyl-sn-glycerol 3-phosphate + Water → Glycerol 3-phosphate + proton + tetradecenoate (n-C14:1) in the cytosol. Lysophospholipase L1 (2-acylglycerophosphotidate, n-C14:1) (EC 3.1.1.5), encoded by IS99_RS07850.
- Glycerol 3-phosphate + Palmitoyl-ACP (n-C16:0ACP) → 1-hexadecanoyl-sn-glycerol 3-phosphate + acyl carrier protein in the cytosol. glycerol-3-phosphate acyltransferase (C16:0) (EC 2.3.1.15), encoded by IS99_RS18150 and IS99_RS14575.
- 1-hexadecanoyl-sn-glycerol 3-phosphate + Palmitoyl-CoA (n-C16:0CoA) → Coenzyme A + 1,2-dihexadecanoyl-sn-glycerol 3-phosphate in the cytosol. palmitoyl-1-acylglycerol-3-phosphate O-acyltransferase (EC 2.3.1.51), encoded by IS99_RS17415.
- CTP + proton + 1,2-dihexadecanoyl-sn-glycerol 3-phosphate → CDP-1,2-dihexadecanoylglycerol + Diphosphate in the cytosol. CDP-diacylglycerol synthetase (n-C16:0) (EC 2.7.7.41), encoded by IS99_RS17965.
- CDP-1,2-dihexadecanoylglycerol + Glycerol 3-phosphate → CMP + proton + Phosphatidylglycerophosphate (dihexadecanoyl, n-C16:0) in the cytosol. Phosphatidylglycerol synthase (n-C16:0) (EC 2.7.8.5), encoded by IS99_RS17855.
- 1-hexadecanoyl-sn-glycerol 3-phosphate + Palmitoyl-ACP (n-C16:0ACP) → acyl carrier protein + 1,2-dihexadecanoyl-sn-glycerol 3-phosphate in the cytosol. 1-hexadecanoyl-sn-glycerol 3-phosphate O-acyltransferase (n-C16:0) (EC 2.3.1.51), encoded by IS99_RS17415.
- 1-hexadecanoyl-sn-glycerol 3-phosphate + Water → Glycerol 3-phosphate + proton + Hexadecanoate (n-C16:0) in the cytosol. Lysophospholipase L1 (2-acylglycerophosphotidate, n-C16:0) (EC 3.1.1.5), encoded by IS99_RS07850.
- Glycerol 3-phosphate + cis-hexadec-9-enoyl-[acyl-carrier protein] (n-C16:1) → 1-hexadec-9-enoyl-sn-glycerol 3-phosphate + acyl carrier protein in the cytosol. glycerol-3-phosphate acyltransferase (C16:1) (EC 2.3.1.15), encoded by IS99_RS14575 and IS99_RS18150.
- 1-hexadec-9-enoyl-sn-glycerol 3-phosphate + cis-hexadec-9-enoyl-[acyl-carrier protein] (n-C16:1) → acyl carrier protein + 1,2-dihexadec-9-enoyl-sn-glycerol 3-phosphate in the cytosol. 1-hexadec-7-enoyl-sn-glycerol 3-phosphate O-acyltransferase (n-C16:1) (EC 2.3.1.51), encoded by IS99_RS17415.
- CTP + proton + 1,2-dihexadec-9-enoyl-sn-glycerol 3-phosphate → CDP-1,2-dihexadec-9-enoylglycerol + Diphosphate in the cytosol. CDP-diacylglycerol synthetase (n-C16:1) (EC 2.7.7.41), encoded by IS99_RS17965.
- CDP-1,2-dihexadec-9-enoylglycerol + Glycerol 3-phosphate → CMP + proton + Phosphatidylglycerophosphate (dihexadec-9-enoyl, n-C16:1) in the cytosol. Phosphatidylglycerol synthase (n-C16:1) (EC 2.7.8.5), encoded by IS99_RS17855.
- 1-hexadec-9-enoyl-sn-glycerol 3-phosphate + Water → Glycerol 3-phosphate + proton + Hexadecenoate (n-C16:1) in the cytosol. Lysophospholipase L1 (2-acylglycerophosphotidate, n-C16:1) (EC 3.1.1.5), encoded by IS99_RS07850.
- Glycerol 3-phosphate + Octadecanoyl-ACP (n-C18:0ACP) → 1-octadecanoyl-sn-glycerol 3-phosphate + acyl carrier protein in the cytosol. glycerol-3-phosphate acyltransferase (C18:0) (EC 2.3.1.15), encoded by IS99_RS14575 and IS99_RS18150.
- 1-octadecanoyl-sn-glycerol 3-phosphate + Octadecanoyl-ACP (n-C18:0ACP) → acyl carrier protein + 1,2-dioctadecanoyl-sn-glycerol 3-phosphate in the cytosol. 1-octadecanoyl-sn-glycerol 3-phosphate O-acyltransferase (n-C18:0) (EC 2.3.1.51), encoded by IS99_RS17415.
- Water + 1,2-dioctadecanoyl-sn-glycerol 3-phosphate → 1,2-Diacyl-sn-glycerol (dioctadecanoyl, n-C18:0) + hydrogenphosphate in the cytosol. Phosphatidate phosphatase (n-C18:0) (EC 3.1.3.4), no gene assigned.
- 1,2-Diacyl-sn-glycerol (dioctadecanoyl, n-C18:0) + ATP → ADP + proton + 1,2-dioctadecanoyl-sn-glycerol 3-phosphate in the cytosol. diacylglycerol kinase (n-C18:0) (EC 2.7.1.107), encoded by IS99_RS08635.
- 1-octadecanoyl-sn-glycerol 3-phosphate + Water → Glycerol 3-phosphate + proton + octadecanoate (n-C18:0) in the cytosol. Lysophospholipase L1 (2-acylglycerophosphotidate, n-C18:0) (EC 3.1.1.5), encoded by IS99_RS07850.
- Glycerol 3-phosphate + cis-octadec-11-enoyl-[acyl-carrier protein] (n-C18:1) → 1-octadec-11-enoyl-sn-glycerol 3-phosphate + acyl carrier protein in the cytosol. glycerol-3-phosphate acyltransferase (C18:1) (EC 2.3.1.15), encoded by IS99_RS18150 and IS99_RS14575.
- 1-octadec-11-enoyl-sn-glycerol 3-phosphate + cis-octadec-11-enoyl-[acyl-carrier protein] (n-C18:1) → acyl carrier protein + 1,2-dioctadec-11-enoyl-sn-glycerol 3-phosphate in the cytosol. 1-octadec-7-enoyl-sn-glycerol 3-phosphate O-acyltransferase (n-C18:1) (EC 2.3.1.51), encoded by IS99_RS17415.
- CTP + proton + 1,2-dioctadec-11-enoyl-sn-glycerol 3-phosphate → CDP-1,2-dioctadec-11-enoylglycerol + Diphosphate in the cytosol. CDP-diacylglycerol synthetase (n-C18:1) (EC 2.7.7.41), encoded by IS99_RS17965.
- CDP-1,2-dioctadec-11-enoylglycerol + Glycerol 3-phosphate → CMP + proton + Phosphatidylglycerophosphate (dioctadec-11-enoyl, n-C18:1) in the cytosol. Phosphatidylglycerol synthase (n-C18:1) (EC 2.7.8.5), encoded by IS99_RS17855.
- 1-octadec-11-enoyl-sn-glycerol 3-phosphate + Water → Glycerol 3-phosphate + proton + octadecenoate (n-C18:1) in the cytosol. Lysophospholipase L1 (2-acylglycerophosphotidate, n-C18:1) (EC 3.1.1.5), encoded by IS99_RS07850.
- fa4coa,Anteiso-C15:0 CoA Anteisopentadecanoyl-CoA + Glycerol 3-phosphate + proton → 1-anteisopentadecanoyl-sn-glycerol 3-phosphate (12-methyl-tetradecanoyl, anteiso-C15) + Coenzyme A in the cytosol. anteisopentadecanoyl-glycerol-3-phosphate O-acyltransferase (EC 2.3.1.15), encoded by IS99_RS18150 and IS99_RS14575.
- 1-anteisopentadecanoyl-sn-glycerol 3-phosphate (12-methyl-tetradecanoyl, anteiso-C15) + fa4coa,Anteiso-C15:0 CoA Anteisopentadecanoyl-CoA → Coenzyme A + proton + 1,2-dianteisopentadecanoyl-sn-glycerol 3-phosphate (12-methyl-tetradecanoyl, anteiso-C15) in the cytosol. anteisopentadecanoyl-1-acylglycerol-3-phosphate O-acyltransferase (EC 2.3.1.51), encoded by IS99_RS17415.
- CTP + proton + 1,2-dianteisopentadecanoyl-sn-glycerol 3-phosphate (12-methyl-tetradecanoyl, anteiso-C15) → CDP-1,2-dianteisopentadecanoylglycerol (12-methyl-tetradecanoyl, anteiso-C15) + Diphosphate in the cytosol. anteisopentadecanoyl-phosphatidate cytidylyltransferase (EC 2.7.7.41), encoded by IS99_RS17965.
- CDP-1,2-dianteisopentadecanoylglycerol (12-methyl-tetradecanoyl, anteiso-C15) + Glycerol 3-phosphate → CMP + proton + Phosphatidylglycerophosphate (12-methyl-tetradecanoyl, anteiso-C15) in the cytosol. anteisopentadecanoyl-CDPdiacylglycerolsn-glycerol-3-phosphate 3-phosphatidyltransferase (EC 2.7.8.5), encoded by IS99_RS17855.
- fa12coa,Anteiso-C17:0 CoA Anteisoheptadecanoyl-CoA + Glycerol 3-phosphate → 1-anteisoheptadecanoyl-sn-glycerol 3-phosphate (14-methyl-hexadecanoyl, anteiso-C17) + Coenzyme A in the cytosol. anteisoheptadecanoyl-glycerol-3-phosphate O-acyltransferase (EC 2.3.1.15), encoded by IS99_RS18150 and IS99_RS14575.
- 1-anteisoheptadecanoyl-sn-glycerol 3-phosphate (14-methyl-hexadecanoyl, anteiso-C17) + fa12coa,Anteiso-C17:0 CoA Anteisoheptadecanoyl-CoA → Coenzyme A + 1,2-dianteisoheptadecanoyl-sn-glycerol 3-phosphate (14-methyl-hexadecanoyl, anteiso-C17) in the cytosol. anteisoheptadecanoyl-1-acylglycerol-3-phosphate O-acyltransferase (EC 2.3.1.51), encoded by IS99_RS17415.
- CTP + proton + 1,2-dianteisoheptadecanoyl-sn-glycerol 3-phosphate (14-methyl-hexadecanoyl, anteiso-C17) → CDP-1,2-dianteisoheptadecanoylglycerol (14-methyl-hexadecanoyl, anteiso-C17) + Diphosphate in the cytosol. anteisoheptadecanoyl-phosphatidate cytidylyltransferase (EC 2.7.7.41), encoded by IS99_RS17965.
- CDP-1,2-dianteisoheptadecanoylglycerol (14-methyl-hexadecanoyl, anteiso-C17) + Glycerol 3-phosphate → CMP + proton + Phosphatidylglycerophosphate (14-methyl-hexadecanoyl, anteiso-C17) in the cytosol. anteisoheptadecanoyl-CDPdiacylglycerolsn-glycerol-3-phosphate 3-phosphatidyltransferase (EC 2.7.8.5), encoded by IS99_RS17855.
- Water + Phosphatidylglycerophosphate (14-methyl-hexadecanoyl, anteiso-C17) → Phosphatidylglycerol (14-methyl-hexadecanoyl, anteiso-C17) + hydrogenphosphate in the cytosol. anteisoheptadecanoyl-Phosphatidylglycerophosphate phosphohydrolase (EC 3.1.3.27), no gene assigned.
- CDP-1,2-dianteisoheptadecanoylglycerol (14-methyl-hexadecanoyl, anteiso-C17) + L-serine → CMP + proton + Phosphatidylserine (14-methyl-hexadecanoyl, anteiso-C17) in the cytosol. anteisoheptadecanoyl-CDPdiacylglycerol-serine O-phosphatidyltransferase (EC 2.7.8.8), no gene assigned.
- proton + Phosphatidylserine (14-methyl-hexadecanoyl, anteiso-C17) → Carbon dioxide + Phosphatidylethanolamine (14-methyl-hexadecanoyl, anteiso-C17) in the cytosol. anteisoheptadecanoyl-phosphatidylserine decarboxylase (EC 4.1.1.65), no gene assigned.
- Water + 1,2-dianteisoheptadecanoyl-sn-glycerol 3-phosphate (14-methyl-hexadecanoyl, anteiso-C17) → 1,2-Dianteisoheptadecanoyl-sn-glycerol + hydrogenphosphate in the cytosol. anteisoheptadecanoyl-phosphatidic acid phosphatase (EC 3.1.3.4), no gene assigned.
- 1,2-Dianteisoheptadecanoyl-sn-glycerol + UDPglucose ⇌ proton + Monoglucosyl-1,2 dianteisoheptadecanoylglycerol + UDP in the cytosol. anteisoheptadecanoyl-UDP-glucosyltransferase (monoglucosyl), encoded by IS99_RS16215.
- Monoglucosyl-1,2 dianteisoheptadecanoylglycerol + UDPglucose ⇌ Diglucosyl-1,2 dianteisoheptadecanoylglycerol + proton + UDP in the cytosol. anteisoheptadecanoyl-UDP-glucosyltransferase (diglucosyl), encoded by IS99_RS16215.
- 1,2-Dianteisoheptadecanoyl-sn-glycerol + ATP → ADP + proton + 1,2-dianteisoheptadecanoyl-sn-glycerol 3-phosphate (14-methyl-hexadecanoyl, anteiso-C17) in the cytosol. anteisoheptadecanoyl-Diacylglycerol kinase (EC 2.7.1.107), encoded by IS99_RS08635.
- Glycerol 3-phosphate + proton + fa1coa,Iso-C14:0 CoA Isotetradecanoyl-CoA → 1-isotetradecanoyl-sn-glycerol 3-phosphate (12-methyl-tridecanoyl, iso-C14) + Coenzyme A in the cytosol. isotetradecanoyl-glycerol-3-phosphate O-acyltransferase (EC 2.3.1.15), encoded by IS99_RS14575 and IS99_RS18150.
- 1-isotetradecanoyl-sn-glycerol 3-phosphate (12-methyl-tridecanoyl, iso-C14) + fa1coa,Iso-C14:0 CoA Isotetradecanoyl-CoA → Coenzyme A + proton + 1,2-diisotetradecanoyl-sn-glycerol 3-phosphate (12-methyl-tridecanoyl, iso-C14) in the cytosol. isotetradecanoyl-1-acylglycerol-3-phosphate O-acyltransferase (EC 2.3.1.51), encoded by IS99_RS17415.
- CTP + proton + 1,2-diisotetradecanoyl-sn-glycerol 3-phosphate (12-methyl-tridecanoyl, iso-C14) → CDP-1,2-diisotetradecanoylglycerol (12-methyl-tridecanoyl, iso-C14) + Diphosphate in the cytosol. isotetradecanoyl-phosphatidate cytidylyltransferase (EC 2.7.7.41), encoded by IS99_RS17965.